One subsystem of AGORA2 Cutibacterium acnes HL050PA1, a genome-scale metabolic model of Cutibacterium acnes HL050PA1, version 2.01: 4 reactions and 5 genes.

1. O-Acylcarnitine acylhydrolase
   H2O + O-Acylcarnitine ⇌ R total + L-Carnitine + H+  (cytosol)
   Genes: WP_002518421.1

2. Acetyl Coenzyme A Carboxylase, EC 6.4.1.2
   Acetyl-CoA + ATP + Bicarbonate → ADP + H+ + Malonyl-CoA + phosphate  (cytosol)
   Genes: WP_002524913.1
   Rhea 11311; KEGG R00742; MetaNetX MNXR95219

3. Malonyl Coenzyme A-Acp Transacylase, EC 2.3.1.85
   acyl carrier protein + Malonyl-CoA ⇌ CoA + Malonyl-[acyl-carrier protein]  (cytosol)
   Genes: HMPREF9598_RS06005
   MetaNetX MNXR35619

4. Acetyl Coenzyme A Acp Transacylase, EC 2.3.1.38
   acyl carrier protein + Acetyl-CoA ⇌ Acetyl-ACP + CoA  (cytosol)
   Genes: HMPREF9598_RS06020 and HMPREF9598_RS06010
   MetaNetX MNXR35617

Genes: WP_002518421.1, WP_002524913.1, HMPREF9598_RS06020, HMPREF9598_RS06010, HMPREF9598_RS06005

Subsystem: Fatty acid oxidation